One subsystem of Path2Models BMID000000141127, a genome-scale metabolic model of Taylorella asinigenitalis (strain MCE3): 43 reactions and 10 genes.
The model assigns no subsystems; reactions are grouped by the KEGG pathway of their KEGG reaction, so a group may be only a fragment of its pathway. Arrows are two-way because the pipeline did not curate directions.

1. R07765, EC 1.3.1.93
   H(+) + NADH(2-) + (2E)-Octadecenoyl-[acp] <-> Octadecanoyl-[acyl-carrier protein] + NAD(+)  (intracellular)
   Genes: TASI_0304

2. Hexadecanoyl-[acyl-carrier protein]:malonyl-CoA C-acyltransferase(decarboxylating, oxoacyl- and enoyl-reducing), EC 1.3.1.9, 2.3.1.86
   H(+) + NADH(2-) + trans-Hexadec-2-enoyl-[acp] <-> NAD(+) + palmitoyl-[acyl-carrier protein]  (intracellular)
   Genes: TASI_0304

3. R07762, EC 2.3.1.179, 2.3.1.199, 2.3.1.41
   CO(2) + 3-Oxostearoyl-[acp] + holo-[acyl-carrier protein] <-> carboxyacetyl-[acyl-carrier protein] + palmitoyl-[acyl-carrier protein]  (intracellular)
   Genes: TASI_0540

4. Hexadecanoyl-[acyl-carrier protein:malonyl-CoA C-acyltransferase(decarboxylating, oxoacyl- and enoyl-reducing and thioester-hydrolysing), EC 1.3.1.10, 2.3.1.85
   H(+) + trans-Hexadec-2-enoyl-[acp] + NADPH <-> NADP(+) + palmitoyl-[acyl-carrier protein]  (intracellular)
   Genes: TASI_0304

5. R07763, EC 1.1.1.100
   H(+) + 3-Oxostearoyl-[acp] + NADPH <-> 3-Hydroxyoctadecanoyl-[acp] + NADP(+)  (intracellular)
   Genes: TASI_0538

6. R07764, EC 4.2.1.134
   H2O + (2E)-Octadecenoyl-[acp] <-> 3-Hydroxyoctadecanoyl-[acp]  (intracellular)
   Genes: TASI_0878

7. (3R)-3-Hydroxypalmitoyl-[acyl-carrier-protein]:NADP+ oxidoreductase, EC 1.1.1.100, 2.3.1.85, 2.3.1.86
   H(+) + 3-oxopalmitoyl-[acyl-carrier protein] + NADPH <-> (3R)-3-Hydroxypalmitoyl-[acyl-carrier protein] + NADP(+)  (intracellular)
   Genes: TASI_0538

8. (3R)-3-Hydroxypalmitoyl-[acyl-carrier-protein] hydro-lyase, EC 2.3.1.85, 2.3.1.86, 4.2.1.59, 4.2.1.61
   H2O + trans-Hexadec-2-enoyl-[acp] <-> (3R)-3-Hydroxypalmitoyl-[acyl-carrier protein]  (intracellular)
   Genes: TASI_0878

9. (3R)-3-Hydroxytetradecanoyl-[acyl-carrier-protein]:NADP+ oxidoreductase, EC 1.1.1.100, 2.3.1.85, 2.3.1.86
   H(+) + 3-Oxotetradecanoyl-[acp] + NADPH <-> (3R)-3-Hydroxytetradecanoyl-[acyl-carrier protein] + NADP(+)  (intracellular)
   Genes: TASI_0538

10. (3R)-3-Hydroxypalmitoyl-[acyl-carrier-protein] hydro-lyase, EC 2.3.1.85, 2.3.1.86, 4.2.1.59, 4.2.1.61
   H2O + trans-Tetradec-2-enoyl-[acp] <-> (3R)-3-Hydroxytetradecanoyl-[acyl-carrier protein]  (intracellular)
   Genes: TASI_0878

11. (3R)-3-Hydroxydodecanoyl-[acyl-carrier-protein]:NADP+ oxidoreductase, EC 1.1.1.100, 2.3.1.85, 2.3.1.86
   H(+) + 3-Oxododecanoyl-[acp] + NADPH <-> (R)-3-Hydroxydodecanoyl-[acp] + NADP(+)  (intracellular)
   Genes: TASI_0538

12. (3R)-3-Hydroxybutanoyl-[acyl-carrier-protein] hydro-lyase, EC 2.3.1.85, 2.3.1.86, 4.2.1.58, 4.2.1.59, 4.2.1.60, 4.2.1.61
   H2O + trans-Dodec-2-enoyl-[acp] <-> (R)-3-Hydroxydodecanoyl-[acp]  (intracellular)
   Genes: TASI_0878

13. (3R)-3-Hydroxydecanoyl-[acyl-carrier-protein]:NADP+ oxidoreductase, EC 1.1.1.100, 2.3.1.85, 2.3.1.86
   H(+) + 3-Oxodecanoyl-[acp] + NADPH <-> (3R)-3-Hydroxydecanoyl-[acyl-carrier protein] + NADP(+)  (intracellular)
   Genes: TASI_0538

14. (3R)-3-Hydroxybutanoyl-[acyl-carrier-protein] hydro-lyase, EC 2.3.1.85, 2.3.1.86, 4.2.1.58, 4.2.1.59, 4.2.1.60, 4.2.1.61
   H2O + trans-Dec-2-enoyl-[acp] <-> (3R)-3-Hydroxydecanoyl-[acyl-carrier protein]  (intracellular)
   Genes: TASI_0878

15. (3R)-3-Hydroxyoctanoyl-[acyl-carrier-protein]:NADP+ oxidoreductase, EC 1.1.1.100, 2.3.1.85, 2.3.1.86
   H(+) + 3-Oxooctanoyl-[acp] + NADPH <-> (3R)-3-Hydroxyoctanoyl-[acyl-carrier protein] + NADP(+)  (intracellular)
   Genes: TASI_0538

16. (3R)-3-Hydroxybutanoyl-[acyl-carrier-protein] hydro-lyase, EC 2.3.1.85, 2.3.1.86, 4.2.1.58, 4.2.1.59, 4.2.1.61
   H2O + trans-Oct-2-enoyl-[acp] <-> (3R)-3-Hydroxyoctanoyl-[acyl-carrier protein]  (intracellular)
   Genes: TASI_0878

17. (3R)-3-Hydroxyhexanoyl-[acyl-carrier-protein]:NADP+ oxidoreductase, EC 1.1.1.100, 2.3.1.85, 2.3.1.86
   H(+) + 3-Oxohexanoyl-[acp] + NADPH <-> (R)-3-Hydroxyhexanoyl-[acp] + NADP(+)  (intracellular)
   Genes: TASI_0538

18. (3R)-3-Hydroxybutanoyl-[acyl-carrier-protein] hydro-lyase, EC 2.3.1.85, 2.3.1.86, 4.2.1.58, 4.2.1.59
   H2O + trans-Hex-2-enoyl-[acp] <-> (R)-3-Hydroxyhexanoyl-[acp]  (intracellular)
   Genes: TASI_0878

19. (3R)-3-Hydroxybutanoyl-[acyl-carrier protein]:NADP+ oxidoreductase, EC 1.1.1.100, 2.3.1.85, 2.3.1.86
   H(+) + acetoacetyl-[acyl-carrier protein] + NADPH <-> NADP(+) + (3R)-3-Hydroxybutanoyl-[acyl-carrier protein]  (intracellular)
   Genes: TASI_0538

20. (3R)-3-Hydroxybutanoyl-[acyl-carrier-protein] hydro-lyase, EC 4.2.1.58, 4.2.1.59
   H2O + But-2-enoyl-[acyl-carrier protein] <-> (3R)-3-Hydroxybutanoyl-[acyl-carrier protein]  (intracellular)
   Genes: TASI_0878

21. Tetradecanoyl-[acyl-carrier protein]:malonyl-CoA C-acyltransferase(decarboxylating, oxoacyl- and enoyl-reducing and thioester-hydrolysing), EC 1.3.1.10, 2.3.1.85
   H(+) + trans-Tetradec-2-enoyl-[acp] + NADPH <-> NADP(+) + myristoyl-[acyl-carrier protein]  (intracellular)
   Genes: TASI_0304

22. Tetradecanoyl-[acyl-carrier protein]:malonyl-[acyl-carrier-protein] C-acyltransferase (decarboxylating), EC 2.3.1.179, 2.3.1.180, 2.3.1.41, 2.3.1.85, 2.3.1.86
   CO(2) + 3-oxopalmitoyl-[acyl-carrier protein] + holo-[acyl-carrier protein] <-> carboxyacetyl-[acyl-carrier protein] + myristoyl-[acyl-carrier protein]  (intracellular)
   Genes: TASI_0540

23. Acyl-[acyl-carrier-protein]:malonyl-[acyl-carrier-protein] C-acyltransferase (decarboxylating), EC 2.3.1.179, 2.3.1.180, 2.3.1.41, 2.3.1.85, 2.3.1.86
   acetyl-[acyl-carrier protein] + carboxyacetyl-[acyl-carrier protein] <-> acetoacetyl-[acyl-carrier protein] + CO(2) + holo-[acyl-carrier protein]  (intracellular)
   Genes: TASI_0536 or TASI_0540

24. acetyl-CoA:[acyl-carrier-protein] S-acetyltransferase, EC 2.3.1.179, 2.3.1.180, 2.3.1.38, 2.3.1.41, 2.3.1.85, 2.3.1.86
   CoA + acetyl-[acyl-carrier protein] <-> acetyl-CoA(4-) + holo-[acyl-carrier protein]  (intracellular)
   Genes: TASI_0536

25. dodecanoyl-[acyl-carrier-protein]:malonyl-[acyl-carrier-protein] C-acyltransferase (decarboxylating), EC 2.3.1.179, 2.3.1.180, 2.3.1.41, 2.3.1.85, 2.3.1.86
   CO(2) + 3-Oxotetradecanoyl-[acp] + holo-[acyl-carrier protein] <-> carboxyacetyl-[acyl-carrier protein] + a dodecanoyl-[acp]  (intracellular)
   Genes: TASI_0540

26. Dodecanoyl-[acyl-carrier protein]:malonyl-CoA C-acyltransferase(decarboxylating, oxoacyl- and enoyl-reducing), EC 1.3.1.9, 2.3.1.86
   H(+) + NADH(2-) + trans-Dodec-2-enoyl-[acp] <-> a dodecanoyl-[acp] + NAD(+)  (intracellular)
   Genes: TASI_0304

27. Dodecanoyl-[acyl-carrier protein]: malonyl-CoA C-acyltransferase(decarboxylating, oxoacyl- and enoyl-reducing and thioester-hydrolysing), EC 1.3.1.10, 2.3.1.85
   H(+) + trans-Dodec-2-enoyl-[acp] + NADPH <-> NADP(+) + a dodecanoyl-[acp]  (intracellular)
   Genes: TASI_0304

28. Dodecanoyl-[acyl-carrier-protein] hydrolase, EC 3.1.2.14, 3.1.2.21
   H2O + a dodecanoyl-[acp] <-> H(+) + laurate + holo-[acyl-carrier protein]  (intracellular)

29. Decanoyl-[acyl-carrier protein]:malonyl-[acyl-carrier-protein] C-acyltransferase (decarboxylating), EC 2.3.1.179, 2.3.1.180, 2.3.1.41, 2.3.1.85, 2.3.1.86
   CO(2) + 3-Oxododecanoyl-[acp] + holo-[acyl-carrier protein] <-> decanoyl-[acyl-carrier protein] + carboxyacetyl-[acyl-carrier protein]  (intracellular)
   Genes: TASI_0540

30. Decanoyl-[acyl-carrier protein]:malonyl-CoA C-acyltransferase(decarboxylating, oxoacyl- and enoyl-reducing), EC 1.3.1.9, 2.3.1.86
   H(+) + NADH(2-) + trans-Dec-2-enoyl-[acp] <-> decanoyl-[acyl-carrier protein] + NAD(+)  (intracellular)
   Genes: TASI_0304

31. Decanoyl-[acyl-carrier protein]:malonyl-CoA C-acyltransferase(decarboxylating, oxoacyl- and enoyl-reducing and thioester-hydrolysing), EC 1.3.1.10, 2.3.1.85
   H(+) + trans-Dec-2-enoyl-[acp] + NADPH <-> decanoyl-[acyl-carrier protein] + NADP(+)  (intracellular)
   Genes: TASI_0304

32. Octanoyl-[acyl-carrier protein]:malonyl-CoA C-acyltransferase(decarboxylating, oxoacyl- and enoyl-reducing and thioester-hydrolysing), EC 1.3.1.10, 2.3.1.85
   H(+) + trans-Oct-2-enoyl-[acp] + NADPH <-> NADP(+) + octanoyl-[acyl-carrier protein]  (intracellular)
   Genes: TASI_0304

33. Hexanoyl-[acyl-carrier protein]:oxoacyl- and enoyl-reducing and thioester-hydrolysing), EC 1.3.1.10, 2.3.1.85
   H(+) + trans-Hex-2-enoyl-[acp] + NADPH <-> Hexanoyl-[acp] + NADP(+)  (intracellular)
   Genes: TASI_0304

34. hexanoyl-[acyl-carrier protein]:malonyl-[acyl-carrier-protein] C-acyltransferase (decarboxylating), EC 2.3.1.179, 2.3.1.180, 2.3.1.41, 2.3.1.85, 2.3.1.86
   CO(2) + 3-Oxooctanoyl-[acp] + holo-[acyl-carrier protein] <-> carboxyacetyl-[acyl-carrier protein] + Hexanoyl-[acp]  (intracellular)
   Genes: TASI_0540

35. Hexanoyl-[acyl-carrier protein]:malonyl-CoA C-acyltransferase(decarboxylating, oxoacyl- and enoyl-reducing), EC 1.3.1.9, 2.3.1.86
   H(+) + NADH(2-) + trans-Hex-2-enoyl-[acp] <-> Hexanoyl-[acp] + NAD(+)  (intracellular)
   Genes: TASI_0304

36. Tetradecanoyl-[acyl-carrier protein]:malonyl-CoA C-acyltransferase(decarboxylating, oxoacyl- and enoyl-reducing), EC 1.3.1.9, 2.3.1.86
   H(+) + NADH(2-) + trans-Tetradec-2-enoyl-[acp] <-> myristoyl-[acyl-carrier protein] + NAD(+)  (intracellular)
   Genes: TASI_0304

37. Octanoyl-[acyl-carrier protein]:malonyl-CoA C-acyltransferase(decarboxylating, oxoacyl- and enoyl-reducing), EC 1.3.1.9, 2.3.1.86
   H(+) + NADH(2-) + trans-Oct-2-enoyl-[acp] <-> NAD(+) + octanoyl-[acyl-carrier protein]  (intracellular)
   Genes: TASI_0304

38. Butyryl-[acyl-carrier protein]:malonyl-CoA C-acyltransferase(decarboxylating, oxoacyl- and enoyl-reducing), EC 1.3.1.9, 2.3.1.86
   H(+) + NADH(2-) + But-2-enoyl-[acyl-carrier protein] <-> Butyryl-[acp] + NAD(+)  (intracellular)
   Genes: TASI_0304

39. butyryl-[acyl-carrier protein]:malonyl-[acyl-carrier-protein] C-acyltransferase (decarboxylating), EC 2.3.1.179, 2.3.1.180, 2.3.1.41, 2.3.1.85, 2.3.1.86
   CO(2) + 3-Oxohexanoyl-[acp] + holo-[acyl-carrier protein] <-> carboxyacetyl-[acyl-carrier protein] + Butyryl-[acp]  (intracellular)
   Genes: TASI_0540

40. Butyryl-[acyl-carrier protein]:malonyl-CoA C-acyltransferase(decarboxylating, oxoacyl- and enoyl-reducing and thioester-hydrolysing), EC 1.3.1.10
   H(+) + But-2-enoyl-[acyl-carrier protein] + NADPH <-> Butyryl-[acp] + NADP(+)  (intracellular)
   Genes: TASI_0304

41. Octanoyl-[acyl-carrier protein]:malonyl-[acyl-carrier-protein] C-acyltransferase (decarboxylating), EC 2.3.1.179, 2.3.1.180, 2.3.1.41, 2.3.1.85, 2.3.1.86
   CO(2) + 3-Oxodecanoyl-[acp] + holo-[acyl-carrier protein] <-> carboxyacetyl-[acyl-carrier protein] + octanoyl-[acyl-carrier protein]  (intracellular)
   Genes: TASI_0540

42. Malonyl-CoA:[acyl-carrier-protein] S-malonyltransferase, EC 2.3.1.0, 2.3.1.39, 2.3.1.85, 2.3.1.86
   CoA + carboxyacetyl-[acyl-carrier protein] <-> malonyl-CoA(5-) + holo-[acyl-carrier protein]  (intracellular)
   Genes: TASI_0537

43. Acetyl-CoA:carbon-dioxide ligase (ADP-forming), EC 6.4.1.2
   H(+) + malonyl-CoA(5-) + ADP + phosphate <-> acetyl-CoA(4-) + ATP + bicarbonate  (intracellular)
   Genes: TASI_0527 or TASI_0645 or TASI_1384 or TASI_1385

Genes: TASI_0304, TASI_0878, TASI_0540, TASI_0538, TASI_0536, TASI_0537, TASI_0527, TASI_0645, TASI_1384, TASI_1385

Subsystem: Fatty acid biosynthesis